D-Alanine metabolism in Corynebacterium variabile (strain DSM 44702 / JCM 12073 / NCIMB 30131)
Subsystem of Path2Models BMID000000141302, a genome-scale metabolic model of Corynebacterium variabile (strain DSM 44702 / JCM 12073 / NCIMB 30131). It holds 1 reaction and 2 genes.
The model assigns no subsystems; reactions are grouped by the KEGG pathway of their KEGG reaction, so a group may be only a fragment of its pathway. Arrows are two-way because the pipeline did not curate directions.

1. D-alanine:D-alanine ligase (ADP-forming), EC 6.3.2.4
   H(+) + D-alanyl-D-alanine + ADP + phosphate <-> 2 D-alanine zwitterion + ATP  (intracellular)
   Genes: CVAR_1746 or MetaCyc_GHOU_1811_MONOMER